One subsystem of EMBL GEMs Bradyrhizobium elkanii USDA 76, a genome-scale metabolic model of Bradyrhizobium elkanii USDA 76: 10 reactions and 19 genes.
The model file names no subsystems; reactions are grouped by the subsystem or pathway that their identifiers have in BiGG, VMH, KEGG or MetaCyc, so a group may be only a fragment of its pathway.

- NADP+ + D-Serine <=> 2-Aminomalonate semialdehyde + H+ + NADPH in the cytosol. D-serine dehydrogenase, encoded by JEY66_RS42635.
- NADP+ + L-Serine <=> 2-Aminomalonate semialdehyde + H+ + NADPH in the cytosol. L-serine dehydrogenase (EC 1.1.1.276), encoded by JEY66_RS42635.
- ATP + (R)-Glycerate => D-Glycerate 2-phosphate + ADP + H+ in the cytosol. Glycerate kinase (EC 2.7.1.31), encoded by JEY66_RS28450.
- 3-Phospho-D-glycerate + NAD+ => 3-Phosphohydroxypyruvate + H+ + NADH in the cytosol. Phosphoglycerate dehydrogenase (EC 1.1.1.95), encoded by JEY66_RS08110 or JEY66_RS11040 or serA or JEY66_RS23935 or serA or JEY66_RS12565 or JEY66_RS10160.
- 3-Phosphohydroxypyruvate + L-Glutamate => 2-Oxoglutarate + O-Phospho-L-serine in the cytosol. Phosphoserine transaminase (EC 2.6.1.52), encoded by JEY66_RS08015.
- H2O + O-Phospho-L-serine => Phosphate + L-Serine in the cytosol. Phosphoserine phosphatase (L-serine) (EC 3.1.3.3), encoded by serB.
- L-Serine + 5,6,7,8-Tetrahydrofolate <=> Glycine + H2O + 5,10-Methylenetetrahydrofolate in the cytosol. Glycine hydroxymethyltransferase, reversible (EC 2.1.2.1), encoded by JEY66_RS22535 or JEY66_RS35255 or glyA or glyA.
- Acetyl-CoA + Glycine <=> L-2-Amino-3-oxobutanoate + CoA in the cytosol. Glycine C-acetyltransferase (EC 2.3.1.37), encoded by JEY66_RS01280.
- L-Serine => Ammonium + Pyruvate in the cytosol. L-serine deaminase (EC 4.3.1.19), encoded by JEY66_RS01230 or ilvA or WP_080650451.1.
- NAD+ + L-Threonine => L-2-Amino-3-oxobutanoate + H+ + NADH in the cytosol. L-threonine dehydrogenase (EC 1.1.1.103), encoded by JEY66_RS15770 or JEY66_RS12645.

Genes: JEY66_RS42635, JEY66_RS22535, JEY66_RS35255, glyA, JEY66_RS01280, JEY66_RS28450, JEY66_RS08110, JEY66_RS11040, serA, JEY66_RS23935, JEY66_RS12565, JEY66_RS10160, JEY66_RS08015, serB, JEY66_RS01230, ilvA, WP_080650451.1, JEY66_RS15770, JEY66_RS12645

Subsystem: Glycine and Serine Metabolism